Valine, leucine and isoleucine degradation in Wolbachia endosymbiont strain TRS of Brugia malayi
Subsystem of KBase model GCF_000008385.1, a genome-scale metabolic model of Wolbachia endosymbiont strain TRS of Brugia malayi. It holds 8 reactions.
The model file names no subsystems; reactions are grouped by the subsystem or pathway that their identifiers have in BiGG, VMH, KEGG or MetaCyc, so a group may be only a fragment of its pathway.

- L-Glutamate + 3MOP => 2-Oxoglutarate + L-Isoleucine in the cytosol. L-Isoleucine:2-oxoglutarate aminotransferase (EC 2.6.1.42), no gene assigned. KEGG R02199.
- Acetyl-CoA + Propionyl-CoA => CoA + 2-Methylacetoacetyl-CoA in the cytosol. acetyl-CoA:propanoyl-CoA 2-C-acetyltransferase (EC 2.3.1.16, 2.3.1.9), no gene assigned. KEGG R00927.
- NADH + H+ + 2-Methylacetoacetyl-CoA => NAD + 2-methyl-3-hydroxy-butyryl-CoA in the cytosol. (2S,3S)-3-hydroxy-2-methylbutanoyl-CoA:NAD+ oxidoreductase (EC 1.1.1.178, 1.1.1.35), no gene assigned. KEGG R04203.
- 2-methyl-3-hydroxy-butyryl-CoA => H2O + Tiglyl-CoA in the cytosol. (2S,3S)-3-Hydroxy-2-methylbutanoyl-CoA hydro-liase (EC 4.2.1.17), no gene assigned. KEGG R04204.
- NADH + NH3 + H+ + 4MOP => H2O + NAD + L-Leucine in the cytosol. L-leucine:NAD+ oxidoreductase(deaminating) (EC 1.4.1.9), no gene assigned. KEGG R01088.
- HMG-CoA => H2O + 3-Methylglutaconyl-CoA in the cytosol. (S)-3-Hydroxy-3-methylglutaryl-CoA hydro-lyase (trans-3-methylglutaconyl-CoA-forming) (EC 4.2.1.18), no gene assigned. KEGG R02085.
- ADP + Phosphate + H+ + 3-Methylglutaconyl-CoA => ATP + H2CO3 + Dimethylacryloyl-CoA in the cytosol. 3-Methylcrotonoyl-CoA:carbon-dioxide ligase (ADP-forming) (EC 6.4.1.4), no gene assigned. KEGG R04138.
- NADH + NH3 + H+ + 3-Methyl-2-oxobutanoate => H2O + NAD + L-Valine in the cytosol. L-Valine:NAD+ oxidoreductase(deaminating) (EC 1.4.1.-, 1.4.1.23, 1.4.1.9), no gene assigned. KEGG R01434.